2420313.3 (emmamglass/PATHGENN): Arginine and proline metabolism
Organism: Enterococcus sp. FDAARGOS_553
22 reactions and 37 genes.
The model file names no subsystems; reactions are grouped by the subsystem or pathway that their identifiers have in BiGG, VMH, KEGG or MetaCyc, so a group may be only a fragment of its pathway.
Gene identifiers with a prefix, such as bsr:I33_2699, appear to be sequence matches in KEGG and can belong to other species.

1. Acetyl-Coa:Putrescine N-Acetyltransferase, EC 2.3.1.57
   Putrescine + Acetyl-CoA -> N-Acetylputrescine + CoA + H+  (cytosol)
   Genes: bsr:I33_2699 or vcp:H9L18_13605 or ful:C4N20_06050 or pms:KNP414_04298 or ega:AL523_15320

2. L-erythro-4-Hydroxyglutamate:2-oxoglutarate aminotransferase, EC 2.6.1.1, 2.6.1.23
   (2S,4R)-2-amino-4-hydroxypentanedioate + 2-Oxoglutarate <-> (2R)-2-hydroxy-4-oxopentanedioate + L-Glutamate  (cytosol)
   Genes: nou:Natoc_0994 or pfu:PF0522

3. ATP-L-glutamate 5-phosphotransferase, EC 2.7.2.11
   ATP + L-Glutamate <-> L-Glutamyl 5-phosphate + ADP  (cytosol)
   Genes: ega:AL523_05140

4. Glutamate-5-Semialdehyde Dehydrogenase, Glyoxysome, EC 1.2.1.41
   NADPH + H+ + L-Glutamyl 5-phosphate -> L-Glutamate5-semialdehyde + NADP + Phosphate  (cytosol)
   Genes: ecas:ECBG_01168

5. 2-N-acetyl-L-ornithine:L-glutamate N-acetyltransferase, EC 2.3.1.35
   N-Acetylornithine + L-Glutamate <-> N-Acetyl-L-glutamate + Ornithine  (cytosol)
   Genes: ega:AL523_07090

6. Carbamoyl-phosphate:L-ornithine carbamoyltransferase, EC 2.1.3.3
   Ornithine + Carbamoylphosphate -> Phosphate + Citrulline + H+  (cytosol)
   Genes: stq:Spith_0607 or csci:HDCHBGLK_00892 or vao:FA707_07805 or ega:AL523_10445 or kcr:Kcr_0501

7. ACETYLGLUTKIN-RXN, EC 2.7.2.8
   ATP + N-Acetyl-L-glutamate <-> n-acetylglutamyl-phosphate + ADP  (cytosol)
   Genes: ecas:ECBG_01522

8. N-Acetyl-G-Glutamyl-Phosphate Reductase, Irreversible, Mitochondrial, EC 1.2.1.38
   NADPH + H+ + n-acetylglutamyl-phosphate <-> 2-Acetamido-5-oxopentanoate + NADP + Phosphate  (cytosol)
   Genes: ega:AL523_07085

9. 2-N-acetyl-L-ornithine:2-oxoglutarate 5-aminotransferase, EC 2.6.1.11
   2-Oxoglutarate + N-Acetylornithine <-> L-Glutamate + 2-Acetamido-5-oxopentanoate  (cytosol)
   Genes: ega:AL523_07080

10. Amino-Acid N-Acetyltransferase, EC 2.3.1.1
   Acetyl-CoA + L-Glutamate -> CoA + H+ + N-Acetyl-L-glutamate  (cytosol)
   Genes: ega:AL523_07090 or ock:EXM22_04220 or ade:Adeh_1022 or cpc:Cpar_0156

11. Creatinine amidohydrolase, EC 3.5.2.10
   Creatinine + H2O <-> Creatine  (cytosol)
   Genes: crs:FQB35_12790

12. 4-Guanidinobutanamide amidohydrolase, EC 3.5.1.4
   4-Guanidinobutanamide + H2O -> 4-Guanidinobutanoate + NH3  (cytosol)
   Genes: fbt:D770_25305 or lagg:B0E33_10030 or vei:Veis_0353 or ecas:ECBG_02729

13. Proline Racemase, EC 5.1.1.4
   L-Proline -> D-Proline  (cytosol)
   Genes: apra:G3A50_21160

14. AGMATINE-DEIMINASE-RXN, EC 3.5.3.12
   Agmatine + H2O -> N-Carbamoylputrescine + NH3  (cytosol)
   Genes: ehr:EHR_01655

15. Creatinine iminohydrolase, EC 3.5.4.1, 3.5.4.21
   H2O + H+ + Creatinine <-> N-Methylhydantoin + NH3  (cytosol)
   Genes: ega:AL523_16980 or sfa:Sfla_2548 or goq:ACH46_04845

16. 1-pyrroline-5-carboxylate reductase, EC 1.5.1.2
   NADP + L-Proline <-> 1-Pyrroline-5-carboxylate + NADPH + 2 H+  (cytosol)
   Genes: fpla:A4U99_07255 or ega:AL523_07330

17. 1-pyrroline-5-carboxylate reductase, EC 1.5.1.2
   NAD + L-Proline <-> NADH + 2 H+ + 1-Pyrroline-5-carboxylate  (cytosol)
   Genes: fpla:A4U99_07255 or ega:AL523_07330

18. HPROa, EC 1.5.1.2
   trans-4-Hydroxy-L-proline + NAD <-> 3-Hydroxy-L-1-pyrroline-5-carboxylate + NADH + 2 H+  (cytosol)
   Genes: fpla:A4U99_07255 or ega:AL523_07330

19. L-hydroxyproline dehydrogenase (NADP), EC 1.5.1.2
   NADP + trans-4-Hydroxy-L-proline <-> NADPH + 2 H+ + 3-Hydroxy-L-1-pyrroline-5-carboxylate  (cytosol)
   Genes: fpla:A4U99_07255 or ega:AL523_07330

20. ARGININE-DEIMINASE-RXN, EC 3.5.3.6
   H2O + L-Arginine -> NH3 + Citrulline  (cytosol)
   Genes: ecas:ECBG_03141 or ega:AL523_10040

21. D-Aspartate:2-oxoglutarate aminotransferase, EC 2.6.1.21
   D-Aspartate + 4-Hydroxy-2-oxoglutarate <-> 4-Hydroxy-L-glutamate + Oxaloacetate  (cytosol)
   Genes: ecas:ECBG_01093

22. Urea-1-carboxylate amidohydrolase, EC 3.5.1.54
   Allophanate + H2O + 3 H+ -> 2 CO2 + 2 NH3  (cytosol)
   Genes: ndp:E2C04_14660

Genes: stq:Spith_0607, csci:HDCHBGLK_00892, vao:FA707_07805, ega:AL523_10445, kcr:Kcr_0501, ega:AL523_05140, bsr:I33_2699, vcp:H9L18_13605, ful:C4N20_06050, pms:KNP414_04298, ega:AL523_15320, ega:AL523_07090, ock:EXM22_04220, ade:Adeh_1022, cpc:Cpar_0156, nou:Natoc_0994, pfu:PF0522, crs:FQB35_12790, ecas:ECBG_01168, ecas:ECBG_01522, fbt:D770_25305, lagg:B0E33_10030, vei:Veis_0353, ecas:ECBG_02729, apra:G3A50_21160, ehr:EHR_01655, ega:AL523_16980, sfa:Sfla_2548, goq:ACH46_04845, fpla:A4U99_07255, ega:AL523_07330, ecas:ECBG_03141, ega:AL523_10040, ega:AL523_07085, ecas:ECBG_01093, ega:AL523_07080, ndp:E2C04_14660